Roseburia_intestinalis_L1_82_kbase_refined (hzauzqy/Exogenous-Nutrients): Purine synthesis
Organism: Roseburia intestinalis
11 reactions and 10 genes.

reaction | equation | compartment | EC | gene rule | PMID
adenylsuccinate lyase | N6-(1,2-Dicarboxyethyl)-AMP <-> AMP + Fumarate | cytosol | 4.3.2.2 | Roseburia_intestinalis_L1-82.fna_assembly.RAST.CDS.1366 or Roseburia_intestinalis_L1-82.fna_assembly.RAST.CDS.1366 | -
adenylosuccinate lyase | (S)-2-[5-Amino-1-(5-phospho-D-ribosyl)imidazole-4-carboxamido]succinate <-> 5-Amino-1-(5-Phospho-D-ribosyl)imidazole-4-carboxamide + Fumarate | cytosol | 4.3.2.2 | Roseburia_intestinalis_L1-82.fna_assembly.RAST.CDS.1366 | -
Phosphoribosylaminoimidazolecarboxamide Formyltransferase | 10-Formyltetrahydrofolate + 5-Amino-1-(5-Phospho-D-ribosyl)imidazole-4-carboxamide <-> 5-Formamido-1-(5-phospho-D-ribosyl)imidazole-4-carboxamide + 5,6,7,8-Tetrahydrofolate | cytosol | 2.1.2.3 | Roseburia_intestinalis_L1-82.fna_assembly.RAST.CDS.3240 | -
IMP Cyclohydrolase | H2O + IMP <-> 5-Formamido-1-(5-phospho-D-ribosyl)imidazole-4-carboxamide | cytosol | 2.1.2.3, 3.5.4.10 | Roseburia_intestinalis_L1-82.fna_assembly.RAST.CDS.3241 | -
phosphoribosylaminoimidazole carboxylase (mutase rxn) | 5-amino-1-(5-phospho-D-ribosyl)imidazole-4-carboxylate <-> 5-phosphoribosyl-5-carboxyaminoimidazole | cytosol | 5.4.99.18 | Roseburia_intestinalis_L1-82.fna_assembly.RAST.CDS.1114 | -
Glutamine Phosphoribosyldiphosphate Amidotransferase | L-glutamine + H2O + 5-Phospho-alpha-D-ribose 1-diphosphate -> L-glutamate + Diphosphate + 5-Phospho-beta-D-ribosylamine | cytosol | 2.4.2.14 | Roseburia_intestinalis_L1-82.fna_assembly.RAST.CDS.1365 | -
phosphoribosylglycinamide synthetase | ATP + Glycine + 5-Phospho-beta-D-ribosylamine -> ADP + N1-(5-Phospho-D-ribosyl)glycinamide + H+ + phosphate | cytosol | - | Roseburia_intestinalis_L1-82.fna_assembly.RAST.CDS.1117 | -
phosphoribosylglycinamide formyltransferase, irreversible | 10-Formyltetrahydrofolate + N1-(5-Phospho-D-ribosyl)glycinamide -> N2-Formyl-N1-(5-phospho-D-ribosyl)glycinamide + H+ + 5,6,7,8-Tetrahydrofolate | cytosol | - | Roseburia_intestinalis_L1-82.fna_assembly.RAST.CDS.1116 | -
Phosphoribosylformylglycinamidine Synthase | ATP + N2-Formyl-N1-(5-phospho-D-ribosyl)glycinamide + L-glutamine + H2O -> ADP + 2-(Formamido)-N1-(5-phospho-D-ribosyl)acetamidine + L-glutamate + H+ + phosphate | cytosol | 6.3.5.3 | Roseburia_intestinalis_L1-82.fna_assembly.RAST.CDS.1353 and Roseburia_intestinalis_L1-82.fna_assembly.RAST.CDS.1353 | -
phosphoribosylaminoimidazole synthase | ATP + 2-(Formamido)-N1-(5-phospho-D-ribosyl)acetamidine -> ADP + 5-amino-1-(5-phospho-D-ribosyl)imidazole + 2 H+ + phosphate | cytosol | 6.3.3.1 | Roseburia_intestinalis_L1-82.fna_assembly.RAST.CDS.1115 | -
phosphoribosylaminoimidazolesuccinocarboxamide synthase | 5-amino-1-(5-phospho-D-ribosyl)imidazole-4-carboxylate + L-aspartate + ATP -> (S)-2-[5-Amino-1-(5-phospho-D-ribosyl)imidazole-4-carboxamido]succinate + ADP + H+ + phosphate | cytosol | 6.3.2.6 | Roseburia_intestinalis_L1-82.fna_assembly.RAST.CDS.1364 | -